One subsystem of KBase model GCF_000180175.2, a genome-scale metabolic model of Plautia stali symbiont: 9 reactions and 6 genes.
The model file names no subsystems; reactions are grouped by the subsystem or pathway that their identifiers have in BiGG, VMH, KEGG or MetaCyc, so a group may be only a fragment of its pathway.

1. rxn03012, EC 3.5.99.-
   L-2-Amino-6-oxopimelate -> H2O + H+ + tetrahydrodipicolinate  (cytosol)
   KEGG R04336

2. Succinyl-CoA:2,3,4,5-tetrahydropyridine-2,6-dicarboxylate N-succinyltransferase, EC 2.3.1.117
   H2O + Succinyl-CoA + tetrahydrodipicolinate <-> CoA + N-Succinyl-L-2-amino-6-oxopimelate  (cytosol)
   Genes: EO5_RS01200
   KEGG R04365

3. N-Succinyl-L-2,6-diaminoheptanedioate:2-oxoglutarate amino-transferase, EC 2.6.1.17
   2-Oxoglutarate + N-Succinyl-L-2,6-diaminopimelate <-> L-Glutamate + N-Succinyl-L-2-amino-6-oxopimelate  (cytosol)
   Genes: EO5_RS16175
   KEGG R04475

4. N-Succinyl-LL-2,6-diaminoheptanedioate amidohydrolase, EC 3.5.1.18
   H2O + N-Succinyl-L-2,6-diaminopimelate <-> Succinate + LL-2,6-Diaminopimelate  (cytosol)
   Genes: EO5_RS10245
   KEGG R02734

5. LL-2,6-Diaminoheptanedioate 2-epimerase, EC 5.1.1.7
   LL-2,6-Diaminopimelate <-> meso-2,6-Diaminopimelate  (cytosol)
   Genes: EO5_RS08080
   KEGG R02735

6. UDP-N-acetylmuramoyl-L-alanyl-D-glutamate:(L)-meso-2,6-diaminoheptanedioate gamma-ligase (ADP-forming), EC 6.3.2.13
   ATP + meso-2,6-Diaminopimelate + UDP-N-acetylmuramoyl-L-alanyl-D-glutamate -> ADP + Phosphate + H+ + UDP-N-acetylmuramoyl-L-alanyl-D-gamma-glutamyl-meso-2-6-diaminopimelate  (cytosol)
   Genes: EO5_RS00830
   KEGG R02788

7. UDP-N-acetylmuramoyl-L-alanyl-D-glutamyl-meso-2,6-diaminoheptanedioate:D-alanyl-D-alanine ligase(ADP-forming), EC 6.3.2.10, 6.3.2.15
   ATP + Ala-Ala + UDP-N-acetylmuramoyl-L-alanyl-D-gamma-glutamyl-meso-2-6-diaminopimelate -> ADP + Phosphate + H+ + UDP-N-acetylmuramoyl-L-alanyl-D-glutamyl-6-carboxy-L-lysyl-D-alanyl- D-alanine  (cytosol)
   KEGG R04617

8. meso-2,6-diaminoheptanedioate carboxy-lyase (L-lysine-forming), EC 4.1.1.20
   H+ + meso-2,6-Diaminopimelate -> CO2 + L-Lysine  (cytosol)
   Genes: EO5_RS18335
   KEGG R00451

9. 2,3,4,5-Tetrahydrodipicolinate:NADP+ oxidoreductase, EC 1.3.1.26
   NADPH + H+ + Dihydrodipicolinate -> NADP + tetrahydrodipicolinate  (cytosol)
   KEGG R04199

Subsystem: Lysine biosynthesis